AGORA2 Staphylococcus aureus B40950: Terpenoid backbone biosynthesis
Organism: Staphylococcus aureus B40950
8 reactions and 5 genes.

1. 1-deoxy-D-xylulose 5-phosphate synthase (DXPS), EC 4.1.3.37
   Glyceraldehyde 3-phosphate + H+ + Pyruvate → CO2 + 1-deoxy-D-xylulose 5-phosphate  (cytosol)

2. geranylgeranyltranstransferase (GGTT), EC 2.5.1.81
   2-trans,6-trans,10-trans-geranylgeranyl diphosphate(3-) + Isopentenyl diphosphate → all-trans-Pentaprenyl diphosphate + Diphosphate  (cytosol)
   Genes: U1I_RS10800 or U1I_RS10810

3. trans-pentaprenyltranstransferase (PPTT), EC 2.5.1.90
   Isopentenyl diphosphate + all-trans-Pentaprenyl diphosphate → all-trans-Hexaprenyl diphosphate + Diphosphate  (cytosol)
   Genes: U1I_RS10800 or U1I_RS10810

4. trans-hexaprenyltranstransferase (HEXTT), EC 2.5.1.30
   all-trans-Hexaprenyl diphosphate + Isopentenyl diphosphate → all-trans-Heptaprenyl diphosphate + Diphosphate  (cytosol)
   Genes: U1I_RS10800 and U1I_RS10810

5. all-trans-Heptaprenyltransferase (HETT), EC 2.5.1.90
   all-trans-Heptaprenyl diphosphate + Isopentenyl diphosphate → all-trans-Octaprenyl diphosphate + Diphosphate  (cytosol)

6. 2-C-methyl-D-erythritol 4-phosphate cytidylyltransferase (MEPCT), EC 2.7.7.60
   2-C-methyl-D-erythritol 4-phosphate + CTP + H+ → 4-(cytidine 5-diphospho)-2-C-methyl-D-erythritol + Diphosphate  (cytosol)
   Genes: U1I_RS04965 or U1I_RS04985

7. 4-(cytidine 5-diphospho)-2-C-methyl-D-erythritol kinase (CDPMEK), EC 2.7.1.148
   4-(cytidine 5-diphospho)-2-C-methyl-D-erythritol + ATP → 2-phospho-4-(cytidine 5-diphospho)-2-C-methyl-D-erythritol + ADP + H+  (cytosol)
   Genes: U1I_RS06040

8. prenyl transferase (PREN), EC 2.5.1.30
   Farnesyl diphosphate + 4 Isopentenyl diphosphate → all-trans-Heptaprenyl diphosphate + 4 Diphosphate  (cytosol)

Genes: U1I_RS06040, U1I_RS10800, U1I_RS10810, U1I_RS04965, U1I_RS04985